One subsystem of EMBL GEMs Lactobacillus apis Hma11, a genome-scale metabolic model of Lactobacillus apis Hma11: 38 reactions and 11 genes.
The model file names no subsystems; reactions are grouped by the subsystem or pathway that their identifiers have in BiGG, VMH, KEGG or MetaCyc, so a group may be only a fragment of its pathway.

1. Acetoacetate transport via proton symport
   Acetoacetate [extracellular space] + H+ [extracellular space] ⇌ Acetoacetate [cytosol] + H+ [cytosol]

2. Acetaldehyde reversible transport
   Acetaldehyde [extracellular space] ⇌ Acetaldehyde [cytosol]
   Genes: none (spontaneous)

3. Acetate reversible transport via proton symport
   Acetate [extracellular space] + H+ [extracellular space] ⇌ Acetate [cytosol] + H+ [cytosol]

4. Alpha ketoglutaratemalate transporter
   2-Oxoglutarate [cytosol] + L-Malate [extracellular space] ⇌ L-Malate [cytosol] + 2-Oxoglutarate [extracellular space]
   Genes: DKL56_RS07805 [WP_046308060_1]

5. D arabinose reversible transport
   D Arabinose [extracellular space] ⇌ D Arabinose [cytosol]

6. L arganine reversible transport via proton symport
   L-Arginine [extracellular space] + H+ [extracellular space] → L-Arginine [cytosol] + H+ [cytosol]
   Genes: WP_046307103.1

7. ARGtiDF
   L-Arginine [extracellular space] ⇌ L-Arginine [cytosol]
   Genes: WP_046307982.1

8. Butyrate transport via proton symport, reversible
   Butyrate (n-C4:0) [extracellular space] + H+ [extracellular space] ⇌ Butyrate (n-C4:0) [cytosol] + H+ [cytosol]

9. Benzoate transport (diffusion)
   Benzoate [extracellular space] ⇌ Benzoate [cytosol]
   Genes: none (spontaneous)

10. Choline transport via proton symport
   Choline [extracellular space] + H+ [extracellular space] ⇌ Choline [cytosol] + H+ [cytosol]

11. CO2 transporter via diffusion
   CO2 [extracellular space] ⇌ CO2 [cytosol]
   Genes: none (spontaneous)

12. Carnitine/butyrobetaine antiporter
   Gamma-butyrobetaine [cytosol] + L-Carnitine [extracellular space] → L-Carnitine [cytosol] + Gamma-butyrobetaine [extracellular space]

13. Cytidine transport in via sodium symport
   Cytidine [extracellular space] + Sodium [extracellular space] → Cytidine [cytosol] + Sodium [cytosol]
   Genes: WP_046306289.1

14. Deoxyadenosine transport in via proton symport
   Deoxyadenosine [extracellular space] + H+ [extracellular space] → Deoxyadenosine [cytosol] + H+ [cytosol]

15. Deoxycytidine transport in via proton symport
   Deoxycytidine [extracellular space] + H+ [extracellular space] → Deoxycytidine [cytosol] + H+ [cytosol]
   Genes: WP_046306289.1

16. D lactate transport via proton symport
   H+ [extracellular space] + D-Lactate [extracellular space] ⇌ H+ [cytosol] + D-Lactate [cytosol]

17. Deoxyribose transport via ABC system
   ATP [cytosol] + H2O [cytosol] + Deoxyribose [extracellular space] → ADP [cytosol] + H+ [cytosol] + Phosphate [cytosol] + Deoxyribose [cytosol]

18. Formate transport via diffusion
   Formate [extracellular space] ⇌ Formate [cytosol]

19. Fumarate transport via proton symport (3 H)
   Fumarate [extracellular space] + 3 H+ [extracellular space] → Fumarate [cytosol] + 3 H+ [cytosol]
   Genes: WP_046306582.1

20. D-glucose transport in via proton symport
   D-Glucose [extracellular space] + H+ [extracellular space] → D-Glucose [cytosol] + H+ [cytosol]
   Genes: WP_046307814.1

21. Glycine reversible transport via proton symport
   Glycine [extracellular space] + H+ [extracellular space] ⇌ Glycine [cytosol] + H+ [cytosol]
   Genes: WP_046306075.1

22. Guanine reversible transport via proton symport
   Guanine [extracellular space] + H+ [extracellular space] → Guanine [cytosol] + H+ [cytosol]
   Genes: DKL56_RS07800 [WP_046308058_1]

23. H2O transport via diffusion
   H2O [extracellular space] ⇌ H2O [cytosol]
   Genes: none (spontaneous)

24. H2St
   Hydrogen sulfide [extracellular space] ⇌ Hydrogen sulfide [cytosol]
   Genes: none (spontaneous)

25. Hypoxanthine reversible transport via proton symport
   H+ [extracellular space] + Hypoxanthine [extracellular space] → H+ [cytosol] + Hypoxanthine [cytosol]
   Genes: DKL56_RS07800 [WP_046308058_1]

26. Potassium reversible transport  via proton symport
   H+ [extracellular space] + Potassium [extracellular space] → H+ [cytosol] + Potassium [cytosol]
   Genes: WP_046307841.1

27. LYStiDF
   L-Lysine [extracellular space] ⇌ L-Lysine [cytosol]
   Genes: WP_046307982.1

28. Nicotinic acid transport
   Nicotinate [extracellular space] → Nicotinate [cytosol]

29. Sodium proton antiporter  HNA is 11
   Sodium [cytosol] + H+ [extracellular space] → H+ [cytosol] + Sodium [extracellular space]
   Genes: WP_046307830.1

30. Ammonia reversible transport
   Ammonium [extracellular space] ⇌ Ammonium [cytosol]
   Genes: none (spontaneous)

31. NMN permease
   NMN [extracellular space] → NMN [cytosol]

32. O2 transport  diffusion
   O2 [extracellular space] ⇌ O2 [cytosol]
   Genes: none (spontaneous)

33. Pantothenate reversible transport via proton symport
   H+ [extracellular space] + (R)-Pantothenate [extracellular space] ⇌ H+ [cytosol] + (R)-Pantothenate [cytosol]

34. Thymidine transport in via sodium symport
   Sodium [extracellular space] + Thymidine [extracellular space] → Sodium [cytosol] + Thymidine [cytosol]
   Genes: WP_046306289.1

35. Uridine transport in via proton symport
   H+ [extracellular space] + Uridine [extracellular space] → H+ [cytosol] + Uridine [cytosol]
   Genes: WP_046306289.1

36. Uridine transport in via sodium symport
   Sodium [extracellular space] + Uridine [extracellular space] → Sodium [cytosol] + Uridine [cytosol]
   Genes: WP_046306289.1

37. Ornithine transport via diffusion
   Ornithine [extracellular space] ⇌ Ornithine [cytosol]
   Genes: WP_046307982.1

38. Putrescine/ornithine antiporter
   Ornithine [cytosol] + Putrescine [extracellular space] ⇌ Putrescine [cytosol] + Ornithine [extracellular space]
   Genes: WP_046307659.1

Genes: DKL56_RS07805, WP_046307103.1, WP_046307982.1, WP_046306289.1, WP_046306582.1, WP_046307814.1, WP_046306075.1, DKL56_RS07800, WP_046307841.1, WP_046307830.1, WP_046307659.1

Subsystem: Transport, extracellular